AGORA2 Desulfovibrio sp 6 1 46AFAA: Glutamate metabolism
Organism: Desulfovibrio sp 6 1 46AFAA
5 reactions and 10 genes.

- D-Glutamate ⇌ L-glutamate in the cytosol. glutamate racemase (EC 5.1.1.3), encoded by HMPREF1022_RS11775.
- ATP + L-glutamate + Ammonium → ADP + L-glutamine + proton + hydrogenphosphate in the cytosol. Glutamine Synthetase (EC 6.3.1.2), encoded by HMPREF1022_RS00330 or HMPREF1022_RS06670.
- L-glutamine + Water → L-glutamate + Ammonium in the cytosol. glutaminase (EC 1.4.1.13, 1.4.7.1, 3.5.1.2, 3.5.1.38, 4.3.3.6, 6.3.4.2, 6.3.5.2, 6.3.5.4, 6.3.5.5), encoded by HMPREF1022_RS13825.
- L-glutamate + Water + Nicotinamide adenine dinucleotide phosphate ⇌ 2-Oxoglutarate + proton + Nicotinamide adenine dinucleotide phosphate - reduced + Ammonium in the cytosol. glutamate dehydrogenase (NADP) (EC 1.4.1.4), encoded by HMPREF1022_RS02310.
- 2 L-glutamate + Nicotinamide adenine dinucleotide phosphate ⇌ 2-Oxoglutarate + L-glutamine + proton + Nicotinamide adenine dinucleotide phosphate - reduced in the cytosol. L-Glutamate:NADP+ oxidoreductase (transaminating) (EC 1.4.1.13), encoded by (HMPREF1022_RS05070 or HMPREF1022_RS00370) and (HMPREF1022_RS00365 or HMPREF1022_RS00450 or HMPREF1022_RS11900).